One subsystem of AGORA2 Cutibacterium acnes HL086PA1, a genome-scale metabolic model of Cutibacterium acnes HL086PA1, version 2.01: 10 reactions and 12 genes.

- 2 ATP + L-glutamine + H2O + Bicarbonate → 2 ADP + Carbamoyl phosphate + L-glutamate + 2 H+ + phosphate in the cytosol. Carbamoyl-Phosphate Synthase (Glutamine-Hydrolysing) (EC 6.3.5.5), encoded by 765093.3.1725_4.peg or 765093.3.1726_1.peg.
- L-aspartate + Carbamoyl phosphate → N-Carbamoyl-L-aspartate + H+ + phosphate in the cytosol. aspartate carbamoyltransferase (EC 2.1.3.2), encoded by 765093.3.1723_5.peg.
- (S)-dihydroorotate + H2O ⇌ N-Carbamoyl-L-aspartate + H+ in the cytosol. Dihydroorotase (EC 3.5.2.3), encoded by 765093.3.1724_6.peg.
- ATP + L-glutamine + H2O + UTP → ADP + CTP + L-glutamate + 2 H+ + phosphate in the cytosol. CTP Synthase (Glutamine) (EC 6.3.4.2), encoded by 765093.3.2137_19.peg.
- Orotate + 5-Phospho-alpha-D-ribose 1-diphosphate → Orotidine 5-phosphate + Diphosphate in the cytosol. Orotidine-5-phosphate pyrophosphate phosphoribosyltransferase (EC 2.4.2.10), encoded by 765093.3.1730_13.peg.
- H+ + Orotidine 5-phosphate → CO2 + UMP in the cytosol. Orotidine-5-Phosphate Decarboxylase (EC 4.1.1.23), encoded by 765093.3.1729_14.peg.
- ATP + Uridine → ADP + H+ + UMP in the cytosol. Uridine Kinase (ATP:Uridine) (EC 2.7.1.213, 2.7.1.48), encoded by WP_002515978.1.
- GTP + Uridine → GDP + H+ + UMP in the cytosol. uridine kinase (GTP:Uridine) (EC 2.7.1.48), encoded by WP_002515978.1.
- ITP(3-) + Uridine → H+ + IDP(3-) + UMP in the cytosol. uridine kinase (ITP:Uridine) (EC 2.7.1.48), encoded by WP_002515978.1.
- alpha-D-Ribose 5-phosphate + uracil ⇌ H2O + Pseudouridine 5-phosphate in the cytosol. yUMP synthetase (EC 4.2.1.70), encoded by (HMPREF9591_RS09320 and HMPREF9591_RS00660) or (unknown gene and HMPREF9591_RS01585 and HMPREF9591_RS04475 and unknown genes.

Subsystem: Pyrimidine synthesis